Fatty acid elongation in Saccharomyces cerevisiae S288C
Subsystem of The Consensus Genome-Scale Metabolic Model of Yeast (hongzhonglu/Unified_Yeast_GEMs_Database), a genome-scale metabolic model of Saccharomyces cerevisiae S288C. It holds 56 reactions and 25 genes.

- decanoyl-CoA + H2O -> coenzyme A + decanoate + H+ in the peroxisome. peroxisomal acyl-CoA thioesterase (EC 3.1.2.2), encoded by TES1 [YJR019C]. MetaNetX MNXR122908.
- H2O + lauroyl-CoA -> coenzyme A + H+ + laurate in the peroxisome. peroxisomal acyl-CoA thioesterase (EC 3.1.2.2), encoded by TES1 [YJR019C]. MetaNetX MNXR122907.
- H2O + palmitoyl-CoA -> coenzyme A + H+ + palmitate in the peroxisome. peroxisomal acyl-CoA thioesterase (EC 3.1.2.2), encoded by TES1 [YJR019C]. KEGG R01274; MetaNetX MNXR99131.
- H2O + myristoyl-CoA -> coenzyme A + H+ + myristate in the peroxisome. peroxisomal acyl-CoA thioesterase (EC 3.1.2.2), encoded by TES1 [YJR019C]. MetaNetX MNXR122906.
- H2O + stearoyl-CoA -> coenzyme A + H+ + stearate in the peroxisome. peroxisomal acyl-CoA thioesterase (EC 3.1.2.2), encoded by TES1 [YJR019C]. KEGG R08174; MetaNetX MNXR99133.
- H2O + octanoyl-CoA -> coenzyme A + H+ + octanoate in the peroxisome. peroxisomal acyl-CoA thioesterase (EC 3.1.2.2), encoded by TES1 [YJR019C]. MetaNetX MNXR99140.
- H+ + NADPH + trans-but-2-enoyl-ACP -> NADP(+) + butanoyl-ACP in the mitochondrion. enoyl-ACP reductase (butanoyl-ACP) (EC 1.3.1.104), encoded by ETR1 [YBR026C].
- H+ + NADPH + trans-hex-2-enoyl-ACP -> NADP(+) + hexanoyl-ACP in the mitochondrion. enoyl-ACP reductase (hexanoyl-ACP) (EC 1.3.1.104), encoded by ETR1 [YBR026C].
- H+ + NADPH + trans-oct-2-enoyl-ACP -> NADP(+) + octanoyl-ACP in the mitochondrion. enoyl-ACP reductase (octanoyl-ACP) (EC 1.3.1.104), encoded by ETR1 [YBR026C].
- lauroyl-CoA + malonyl-CoA + H+ -> carbon dioxide + coenzyme A + 3-oxotetradecanoyl-CoA in the endoplasmic reticulum membrane. elongase I (3-oxotetradecanoyl-CoA) (EC 2.3.1.199), encoded by ELO1 [YJL196C]. MetaNetX MNXR122920.
- H+ + 3-oxotetradecanoyl-CoA + NADPH -> NADP(+) + (S)-3-hydroxytetradecanoyl-CoA in the endoplasmic reticulum membrane. B-ketoacyl-CoA reductase ((S)-3-hydroxytetradecanoyl-CoA) (EC 1.1.1.330), encoded by IFA38 [YBR159W].
- (S)-3-hydroxytetradecanoyl-CoA <-> H2O + trans-tetradec-2-enoyl-CoA in the endoplasmic reticulum membrane. B-hydroxyacyl-CoA dehydratase (trans-tetradec-2-enoyl-CoA) (EC 4.2.1.134), encoded by PHS1 [YJL097W]. MetaNetX MNXR97891.
- H+ + NADPH + trans-tetradec-2-enoyl-CoA -> myristoyl-CoA + NADP(+) in the endoplasmic reticulum membrane. trans-2-enoyl-CoA reductase (n-C14:0CoA) (EC 1.3.1.93), encoded by TSC13 [YDL015C]. MetaNetX MNXR95374.
- malonyl-CoA + H+ + myristoyl-CoA -> carbon dioxide + coenzyme A + 3-oxopalmitoyl-CoA in the endoplasmic reticulum membrane. elongase I (3-oxopalmitoyl-CoA) (EC 2.3.1.199), encoded by ELO1 [YJL196C]. MetaNetX MNXR122921.
- H+ + 3-oxopalmitoyl-CoA + NADPH -> NADP(+) + (S)-3-hydroxypalmitoyl-CoA in the endoplasmic reticulum membrane. B-ketoacyl-CoA reductase ((S)-3-hydroxypalmitoyl-CoA) (EC 1.1.1.330), encoded by IFA38 [YBR159W].
- (S)-3-hydroxypalmitoyl-CoA <-> H2O + trans-hexadec-2-enoyl-CoA in the endoplasmic reticulum membrane. B-hydroxyacyl-CoA dehydratase (trans-hexadec-2-enoyl-CoA) (EC 4.2.1.134), encoded by PHS1 [YJL097W].
- H+ + NADPH + trans-hexadec-2-enoyl-CoA -> palmitoyl-CoA + NADP(+) in the endoplasmic reticulum membrane. trans-2-enoyl-CoA reductase (n-C16:0CoA) (EC 1.3.1.93), encoded by TSC13 [YDL015C].
- malonyl-CoA + H+ + palmitoyl-CoA -> carbon dioxide + coenzyme A + 3-oxooctadecanoyl-CoA in the endoplasmic reticulum membrane. elongase II (3-oxooctadecanoyl-CoA) (EC 2.3.1.199), encoded by ELO2 [YCR034W]. MetaNetX MNXR94939.
- H+ + 3-oxooctadecanoyl-CoA + NADPH -> NADP(+) + 3-hydroxyoctadecanoyl-CoA in the endoplasmic reticulum membrane. B-ketoacyl-CoA reductase (3-hydroxyoctadecanoyl-CoA) (EC 1.1.1.330), encoded by IFA38 [YBR159W]. MetaNetX MNXR103465.
- 3-hydroxyoctadecanoyl-CoA <-> H2O + trans-octadec-2-enoyl-CoA in the endoplasmic reticulum membrane. B-hydroxyacyl-CoA dehydratase (trans-octadec-2-enoyl-CoA) (EC 4.2.1.134), encoded by PHS1 [YJL097W]. MetaNetX MNXR103466.
- H+ + NADPH + trans-octadec-2-enoyl-CoA -> stearoyl-CoA + NADP(+) in the endoplasmic reticulum membrane. trans-2-enoyl-CoA reductase (n-C18:0CoA) (EC 1.3.1.93), encoded by TSC13 [YDL015C]. MetaNetX MNXR97895.
- malonyl-CoA + H+ + stearoyl-CoA -> carbon dioxide + coenzyme A + 3-oxoicosanoyl-CoA in the endoplasmic reticulum membrane. elongase II or III (3-oxoicosanoyl-CoA) (EC 2.3.1.199), encoded by ELO2 [YCR034W] or ELO3 [YLR372W]. MetaNetX MNXR103450.
- H+ + 3-oxoicosanoyl-CoA + NADPH -> NADP(+) + 3-hydroxyicosanoyl-CoA in the endoplasmic reticulum membrane. B-ketoacyl-CoA reductase (3-hydroxyicosanoyl-CoA) (EC 1.1.1.330), encoded by IFA38 [YBR159W]. MetaNetX MNXR103451.
- 3-hydroxyicosanoyl-CoA <-> H2O + trans-icos-2-enoyl-CoA in the endoplasmic reticulum membrane. B-hydroxyacyl-CoA dehydratase (trans-icos-2-enoyl-CoA) (EC 4.2.1.134), encoded by PHS1 [YJL097W].
- H+ + NADPH + trans-icos-2-enoyl-CoA -> icosanoyl-CoA + NADP(+) in the endoplasmic reticulum membrane. trans-2-enoyl-CoA reductase (n-C20:0CoA) (EC 1.3.1.93), encoded by TSC13 [YDL015C].
- malonyl-CoA + H+ + icosanoyl-CoA -> carbon dioxide + coenzyme A + 3-oxodocosanoyl-CoA in the endoplasmic reticulum membrane. elongase II or III (3-oxodocosanoyl-CoA) (EC 2.3.1.199), encoded by ELO2 [YCR034W] or ELO3 [YLR372W].
- H+ + 3-oxodocosanoyl-CoA + NADPH -> NADP(+) + 3-hydroxydocosanoyl-CoA in the endoplasmic reticulum membrane. B-ketoacyl-CoA reductase (3-hydroxydocosanoyl-CoA) (EC 1.1.1.330), encoded by IFA38 [YBR159W]. MetaNetX MNXR103455.
- 3-hydroxydocosanoyl-CoA <-> H2O + trans-docos-2-enoyl-CoA in the endoplasmic reticulum membrane. B-hydroxyacyl-CoA dehydratase (trans-docos-2-enoyl-CoA) (EC 4.2.1.134), encoded by PHS1 [YJL097W].
- H+ + NADPH + trans-docos-2-enoyl-CoA -> docosanoyl-CoA + NADP(+) in the endoplasmic reticulum membrane. trans-2-enoyl-CoA reductase (n-C22:0CoA) (EC 1.3.1.93), encoded by TSC13 [YDL015C].
- malonyl-CoA + H+ + docosanoyl-CoA -> carbon dioxide + coenzyme A + 3-oxotetracosanoyl-CoA in the endoplasmic reticulum membrane. elongase II or III (3-oxotetracosanoyl-CoA) (EC 2.3.1.199), encoded by ELO2 [YCR034W] or ELO3 [YLR372W].
- H+ + 3-oxotetracosanoyl-CoA + NADPH -> NADP(+) + 3-hydroxytetracosanoyl-CoA in the endoplasmic reticulum membrane. B-ketoacyl-CoA reductase (3-hydroxytetracosanoyl-CoA) (EC 1.1.1.330), encoded by IFA38 [YBR159W]. MetaNetX MNXR103459.
- 3-hydroxytetracosanoyl-CoA <-> H2O + trans-tetracos-2-enoyl-CoA in the endoplasmic reticulum membrane. B-hydroxyacyl-CoA dehydratase (trans-tetracos-2-enoyl-CoA) (EC 4.2.1.134), encoded by PHS1 [YJL097W].
- H+ + NADPH + trans-tetracos-2-enoyl-CoA -> tetracosanoyl-CoA + NADP(+) in the endoplasmic reticulum membrane. trans-2-enoyl-CoA reductase (n-C24:0CoA) (EC 1.3.1.93), encoded by TSC13 [YDL015C].
- malonyl-CoA + H+ + tetracosanoyl-CoA -> carbon dioxide + coenzyme A + 3-oxohexacosanoyl-CoA in the endoplasmic reticulum membrane. elongase III (3-oxohexacosanoyl-CoA) (EC 2.3.1.199), encoded by ELO3 [YLR372W]. MetaNetX MNXR118002.
- H+ + 3-oxohexacosanoyl-CoA + NADPH -> NADP(+) + (S)-3-hydroxyhexacosanoyl-CoA in the endoplasmic reticulum membrane. B-ketoacyl-CoA reductase ((S)-3-hydroxyhexacosanoyl-CoA) (EC 1.1.1.330), encoded by IFA38 [YBR159W].
- (S)-3-hydroxyhexacosanoyl-CoA <-> H2O + trans-hexacos-2-enoyl-CoA in the endoplasmic reticulum membrane. B-hydroxyacyl-CoA dehydratase (trans-hexacos-2-enoyl-CoA) (EC 4.2.1.134), encoded by PHS1 [YJL097W].
- H+ + NADPH + trans-hexacos-2-enoyl-CoA -> NADP(+) + hexacosanoyl-CoA in the endoplasmic reticulum membrane. trans-2-enoyl-CoA reductase (n-C26:0CoA) (EC 1.3.1.93), encoded by TSC13 [YDL015C]. MetaNetX MNXR118013.
- H2O + butanoyl-CoA -> coenzyme A + H+ + butyrate in the peroxisome. peroxisomal acyl-CoA thioesterase (4:0) (EC 3.1.2.2), encoded by TES1 [YJR019C].
- H2O + hexanoyl-CoA -> coenzyme A + H+ + hexanoate in the peroxisome. peroxisomal acyl-CoA thioesterase (6:0) (EC 3.1.2.2), encoded by TES1 [YJR019C]. MetaNetX MNXR127520.
- H2O + palmitoleoyl-CoA(4-) -> coenzyme A + H+ + palmitoleate in the peroxisome. peroxisomal acyl-CoA thioesterase (16:1) (EC 3.1.2.2), encoded by TES1 [YJR019C]. MetaNetX MNXR116444.
- H2O + oleoyl-CoA -> coenzyme A + H+ + oleate in the peroxisome. peroxisomal acyl-CoA thioesterase (18:1) (EC 3.1.2.2), encoded by TES1 [YJR019C]. MetaNetX MNXR111750.
- H+ + NADH + 3-oxohexanoyl-CoA -> NAD + (3S)-hydroxyhexanoyl-CoA in the cytoplasm. (S)-hydroxyhexanoyl-CoA:D+ oxidoreductase (EC 1.1.1.211, 1.1.1.35), encoded by yHMPu5000034635_Nadsonia_fulvescens@Seq_2608 or Candida_versatilis@Seq_3576 or yHMPu5000035677_Kodamaea_ohmeri@Seq_944 or Lipomyces_starkeyi@Seq_7051. KEGG R04748; MetaNetX MNXR100543.
- (3S)-hydroxyhexanoyl-CoA -> H2O + trans-hex-2-enoyl-CoA in the cytoplasm. (S)-Hydroxyhexanoyl-CoA hydro-lyase (EC 4.2.1.17, 4.2.1.74), encoded by yHMPu5000034661_Dipodascus_albidus@Seq_3608 or Aspergillus_nidulans@Seq_3403 or Aspergillus_nidulans@Seq_2088 or Coccidioides_immitis@Seq_5473 or Aspergillus_nidulans@Seq_8344 or yHMPu5000034999_Cephaloascus_fragrans@Seq_3823 or Babjeviella_inositovora@Seq_4263 or Stagonospora_nodorum@Seq_6426 or yHMPu5000035665_Middelhovenomyces_tepae@Seq_2829 or yHMPu5000034655_Botryozyma_nematodophila@Seq_2449 or Alloascoidea_hylecoeti@Seq_8346 or yHMPu5000035677_Kodamaea_ohmeri@Seq_944 or Coccidioides_immitis@Seq_9397. KEGG R04749; MetaNetX MNXR97886.
- H2O + (2E)-enoyl CoA -> (3S)-hydroxyacyl-CoA in the cytoplasm. (3S)-3-hydroxyacyl-CoA hydro-lyase (EC 4.2.1.17, 4.2.1.74), encoded by yHMPu5000034661_Dipodascus_albidus@Seq_3608 or Aspergillus_nidulans@Seq_3403 or Coccidioides_immitis@Seq_5473 or Aspergillus_nidulans@Seq_8344 or yHMPu5000034999_Cephaloascus_fragrans@Seq_3823 or Babjeviella_inositovora@Seq_4263 or Stagonospora_nodorum@Seq_6426 or yHMPu5000035665_Middelhovenomyces_tepae@Seq_2829 or Alloascoidea_hylecoeti@Seq_8346 or yHMPu5000034655_Botryozyma_nematodophila@Seq_2449. KEGG R02685; MetaNetX MNXR107667.
- NAD + (3S)-hydroxyacyl-CoA -> H+ + NADH + 3-oxo-fatty acyl-CoA in the cytoplasm. (3S)-3-hydroxyacyl-CoA:D+ oxidoreductase (EC 1.1.1.211, 1.1.1.35), encoded by yHMPu5000034635_Nadsonia_fulvescens@Seq_2608 or Candida_versatilis@Seq_3576. KEGG R01778; MetaNetX MNXR100551.
- H2O + hexadec-2-enoyl-CoA -> (S)-3-hydroxypalmitoyl-CoA in the cytoplasm. (S)-3-Hydroxyhexadecanoyl-CoA hydro-lyase (EC 4.2.1.17, 4.2.1.74), encoded by yHMPu5000034661_Dipodascus_albidus@Seq_3608 or Aspergillus_nidulans@Seq_3403 or Aspergillus_nidulans@Seq_2088 or Coccidioides_immitis@Seq_5473 or Aspergillus_nidulans@Seq_8344 or yHMPu5000034999_Cephaloascus_fragrans@Seq_3823 or Babjeviella_inositovora@Seq_4263 or Stagonospora_nodorum@Seq_6426 or yHMPu5000035665_Middelhovenomyces_tepae@Seq_2829 or yHMPu5000034655_Botryozyma_nematodophila@Seq_2449 or Alloascoidea_hylecoeti@Seq_8346 or yHMPu5000035677_Kodamaea_ohmeri@Seq_944. KEGG R04738; MetaNetX MNXR97892.
- NAD + (S)-3-hydroxypalmitoyl-CoA <-> H+ + NADH + 3-oxopalmitoyl-CoA in the cytoplasm. (S)-3-Hydroxyhexadecanoyl-CoA:D+ oxidoreductase (EC 1.1.1.211, 1.1.1.35), encoded by yHMPu5000034635_Nadsonia_fulvescens@Seq_2608 or Candida_versatilis@Seq_3576 or yHMPu5000035677_Kodamaea_ohmeri@Seq_944. KEGG R04737; MetaNetX MNXR100548.
- H2O + trans-tetradec-2-enoyl-CoA -> (S)-3-hydroxytetradecanoyl-CoA in the cytoplasm. (S)-3-Hydroxytetradecanoyl-CoA hydro-lyase (EC 4.2.1.17, 4.2.1.74), encoded by yHMPu5000034661_Dipodascus_albidus@Seq_3608 or Aspergillus_nidulans@Seq_3403 or Aspergillus_nidulans@Seq_2088 or Coccidioides_immitis@Seq_5473 or Aspergillus_nidulans@Seq_8344 or yHMPu5000034999_Cephaloascus_fragrans@Seq_3823 or Babjeviella_inositovora@Seq_4263 or Stagonospora_nodorum@Seq_6426 or yHMPu5000035665_Middelhovenomyces_tepae@Seq_2829 or yHMPu5000034655_Botryozyma_nematodophila@Seq_2449 or Alloascoidea_hylecoeti@Seq_8346 or yHMPu5000035677_Kodamaea_ohmeri@Seq_944. KEGG R04740; MetaNetX MNXR97891.
- NAD + (S)-3-hydroxytetradecanoyl-CoA -> H+ + NADH + 3-oxotetradecanoyl-CoA in the cytoplasm. (S)-3-Hydroxytetradecanoyl-CoA:D+ oxidoreductase (EC 1.1.1.211, 1.1.1.35), encoded by yHMPu5000034635_Nadsonia_fulvescens@Seq_2608 or Candida_versatilis@Seq_3576 or yHMPu5000035677_Kodamaea_ohmeri@Seq_944. KEGG R04739; MetaNetX MNXR100547.
- H2O + trans-dec-2-enoyl-CoA -> (R)-3-hydroxydecanoyl-CoA in the cytoplasm. (S)-Hydroxydecanoyl-CoA hydro-lyase (EC 4.2.1.17, 4.2.1.74), encoded by yHMPu5000034661_Dipodascus_albidus@Seq_3608 or Aspergillus_nidulans@Seq_3403 or Aspergillus_nidulans@Seq_2088 or Coccidioides_immitis@Seq_5473 or Aspergillus_nidulans@Seq_8344 or yHMPu5000034999_Cephaloascus_fragrans@Seq_3823 or Babjeviella_inositovora@Seq_4263 or Stagonospora_nodorum@Seq_6426 or yHMPu5000035665_Middelhovenomyces_tepae@Seq_2829 or yHMPu5000034655_Botryozyma_nematodophila@Seq_2449 or Alloascoidea_hylecoeti@Seq_8346 or yHMPu5000035677_Kodamaea_ohmeri@Seq_944. KEGG R04744; MetaNetX MNXR97889.
- NAD + (R)-3-hydroxydecanoyl-CoA -> H+ + NADH + 3-oxodecanoyl-CoA in the cytoplasm. (S)-hydroxydecanoyl-CoA:D+ oxidoreductase (EC 1.1.1.211, 1.1.1.35), encoded by yHMPu5000034635_Nadsonia_fulvescens@Seq_2608 or Candida_versatilis@Seq_3576. KEGG R04743; MetaNetX MNXR100545.
- H2O + palmitoyl-CoA -> coenzyme A + H+ + palmitate in the cytoplasm. palmitoyl-CoA hydrolase (EC 3.1.2.2, 3.1.2.22), encoded by Metschnikowia_matae_maris@Seq_4823. KEGG R01274; MetaNetX MNXR99131.
- NAD + (R)-3-hydroxylauroyl-CoA <-> H+ + NADH + 3-oxolauroyl-CoA in the cytoplasm. (S)-3-hydroxydodecanoyl-CoA:D+ oxidoreductase (EC 1.1.1.211, 1.1.1.35), encoded by yHMPu5000034635_Nadsonia_fulvescens@Seq_2608 or Candida_versatilis@Seq_3576 or yHMPu5000035677_Kodamaea_ohmeri@Seq_944. KEGG R04741; MetaNetX MNXR100546.
- NAD + (3S)-hydroxyoctanoyl-CoA <-> H+ + NADH + 3-oxooctanoyl-CoA in the cytoplasm. (S)-hydroxyoctanoyl-CoA:D+ oxidoreductase (EC 1.1.1.211, 1.1.1.35), encoded by yHMPu5000034635_Nadsonia_fulvescens@Seq_2608 or Candida_versatilis@Seq_3576 or yHMPu5000035677_Kodamaea_ohmeri@Seq_944. KEGG R04745; MetaNetX MNXR100544.
- (R)-3-hydroxylauroyl-CoA <-> H2O + trans-dodec-2-enoyl-CoA in the cytoplasm. (S)-3-Hydroxydodecanoyl-CoA hydro-lyase (EC 4.2.1.17, 4.2.1.74), encoded by yHMPu5000034661_Dipodascus_albidus@Seq_3608 or Aspergillus_nidulans@Seq_3403 or Aspergillus_nidulans@Seq_2088 or Coccidioides_immitis@Seq_5473 or Aspergillus_nidulans@Seq_8344 or yHMPu5000034999_Cephaloascus_fragrans@Seq_3823 or Babjeviella_inositovora@Seq_4263 or Stagonospora_nodorum@Seq_6426 or yHMPu5000035665_Middelhovenomyces_tepae@Seq_2829 or yHMPu5000034655_Botryozyma_nematodophila@Seq_2449 or Alloascoidea_hylecoeti@Seq_8346 or yHMPu5000035677_Kodamaea_ohmeri@Seq_944. KEGG R04170; MetaNetX MNXR97890.
- (3S)-hydroxyoctanoyl-CoA <-> H2O + trans-oct-2-enoyl-CoA in the cytoplasm. (S)-Hydroxyoctanoyl-CoA hydro-lyase (EC 4.2.1.17, 4.2.1.74), encoded by yHMPu5000034661_Dipodascus_albidus@Seq_3608 or Aspergillus_nidulans@Seq_3403 or Aspergillus_nidulans@Seq_2088 or Coccidioides_immitis@Seq_5473 or Aspergillus_nidulans@Seq_8344 or yHMPu5000034999_Cephaloascus_fragrans@Seq_3823 or Babjeviella_inositovora@Seq_4263 or Stagonospora_nodorum@Seq_6426 or yHMPu5000035665_Middelhovenomyces_tepae@Seq_2829 or yHMPu5000034655_Botryozyma_nematodophila@Seq_2449 or Alloascoidea_hylecoeti@Seq_8346 or yHMPu5000035677_Kodamaea_ohmeri@Seq_944. KEGG R04746; MetaNetX MNXR97888.